Glycolysis / Gluconeogenesis in Bacillus jeddahensis JCE
Subsystem of EMBL GEMs Bacillus jeddahensis JCE, a genome-scale metabolic model of Bacillus jeddahensis JCE. It holds 21 reactions and 32 genes.
The model file names no subsystems; reactions are grouped by the subsystem or pathway that their identifiers have in BiGG, VMH, KEGG or MetaCyc, so a group may be only a fragment of its pathway.

reaction | equation | compartment | EC | gene rule | PMID
Alcohol dehydrogenase (ethanol, NADP) | Ethanol + NADP+ <=> Acetaldehyde + H+ + NADPH | cytosol | 1.1.1.1, 1.1.1.184, 1.1.1.2 | WP_040203750.1 | -
Enolase | D-Glycerate 2-phosphate <=> H2O + Phosphoenolpyruvate | cytosol | 4.2.1.11 | WP_040204125.1 | -
Pyruvate kinase | ADP + H+ + Phosphoenolpyruvate => ATP + Pyruvate | cytosol | 2.7.1.40 | WP_040207671.1 | -
L-lactate dehydrogenase | L-Lactate + NAD+ <=> H+ + NADH + Pyruvate | cytosol | 1.1.1.27 | WP_040208012.1 | -
Pyruvate dehydrogenase | CoA + NAD+ + Pyruvate => Acetyl-CoA + CO2 + NADH | cytosol | 2.3.1.12 | WP_040204733.1 and WP_040204734.1 and WP_040204735.1 and WP_040204736.1 | -
Phosphoenolpyruvate synthase | ATP + H2O + Pyruvate => AMP + 2 H+ + Phosphoenolpyruvate + Phosphate | cytosol | 2.7.9.2 | WP_040209192.1 | -
Glycine-cleavage complex | NAD+ + Dihydrolipolprotein => H+ + NADH + Lipoylprotein | cytosol | 1.8.1.4 | WP_040204736.1 | -
Phosphoglycerate mutase | D-Glycerate 2-phosphate <=> 3-Phospho-D-glycerate | cytosol | 5.4.2.12 | WP_040203632.1 or WP_040207583.1 | -
Fructose 6-phosphate aldolase | D-Fructose 6-phosphate <=> Dihydroxyacetone + Glyceraldehyde 3-phosphate | cytosol | 4.1.2 | - | -
Fructose-bisphosphate aldolase | D-Fructose 1,6-bisphosphate <=> Dihydroxyacetone phosphate + Glyceraldehyde 3-phosphate | cytosol | 4.1.2.13 | WP_040206943.1 or WP_040209206.1 | -
Triose-phosphate isomerase | Dihydroxyacetone phosphate <=> Glyceraldehyde 3-phosphate | cytosol | 5.3.1.1 | WP_040203673.1 or WP_040204128.1 | -
Glyceraldehyde-3-phosphate dehydrogenase | Glyceraldehyde 3-phosphate + NAD+ + Phosphate <=> 3-Phospho-D-glyceroyl phosphate + H+ + NADH | cytosol | 1.2.1.59 | WP_040204131.1 | -
Glyceraldehyde-3-phosphate dehydrogenase (NAD(P)+) (phosphorylating) | 3-Phospho-D-glyceroyl phosphate + H+ + NADPH => Glyceraldehyde 3-phosphate + NADP+ + Phosphate | cytosol | 1.2.1.59 | WP_040207692.1 | -
Fructose-bisphosphatase | D-Fructose 1,6-bisphosphate + H2O => D-Fructose 6-phosphate + Phosphate | cytosol | 3.1.3.11 | WP_040203655.1 or WP_040206948.1 | -
Phosphofructokinase | ATP + D-Fructose 6-phosphate => ADP + D-Fructose 1,6-bisphosphate + H+ | cytosol | 2.7.1.11 | WP_040207670.1 or WP_081799474.1 | -
Glucose-6-phosphate isomerase | D-Glucose 6-phosphate <=> D-Fructose 6-phosphate | cytosol | 5.3.1.9 | WP_040203858.1 | -
Glucose-6-phosphate phosphatase | D-Glucose 6-phosphate + H2O => D-Glucose + Phosphate | cytosol | 3.1.3.9 | WP_040209573.1 | -
Hexokinase (D-glucose:ATP) | ATP + D-Glucose => ADP + D-Glucose 6-phosphate + H+ | cytosol | 2.7.1.2 | WP_040203716.1 or WP_040204316.1 or WP_040208018.1 | -
Glycogen phosphorylase | Glycogen + Phosphate => D-Glucose 1-phosphate | cytosol | - | WP_040207529.1 | -
Glucose-1-phosphate adenylyltransferase | ATP + D-Glucose 1-phosphate + H+ => ADPglucose + Diphosphate | cytosol | 2.7.7.27 | WP_040207526.1 or WP_040207527.1 or WP_040209322.1 | -
Glycogen synthase (ADPGlc) | ADPglucose => ADP + Glycogen + H+ | cytosol | 2.4.1.21 | WP_040207528.1 or WP_040208386.1 | -

Genes: WP_040203750.1, WP_040204125.1, WP_040206943.1, WP_040209206.1, WP_040203655.1, WP_040206948.1, WP_040209573.1, WP_040204131.1, WP_040207692.1, WP_040204736.1, WP_040207529.1, WP_040207528.1, WP_040208386.1, WP_040207526.1, WP_040207527.1, WP_040209322.1, WP_040203716.1, WP_040204316.1, WP_040208018.1, WP_040208012.1, WP_040204733.1, WP_040204734.1, WP_040204735.1, WP_040207670.1, WP_081799474.1, WP_040203858.1, WP_040203632.1, WP_040207583.1, WP_040209192.1, WP_040207671.1, WP_040203673.1, WP_040204128.1